A KEGG organism pathway
Organism: Mycobacterium tuberculosis CCDC5180 (Prokaryotes > Bacteria > Actinomycetota > Mycobacterium)
Genes are placed on KEGG's reference pathway by orthology. The organism may not use every step.

[Reaction sequence 1]
1. Acetyl-[acyl-carrier protein] + Malonyl-[acyl-carrier protein] => Acetoacetyl-[acp]. Acetyl-[acyl-carrier protein] + Malonyl-[acyl-carrier protein] <=> Acetoacetyl-[acp] + CO2 + Acyl-carrier protein (R04355, EC 2.3.1.-). Catalysed by fatty acid synthase, bacteria type: CCDC5180_2298.
2. Acetoacetyl-[acp] <=> (3R)-3-Hydroxybutanoyl-[acyl-carrier protein]. (3R)-3-Hydroxybutanoyl-[acyl-carrier protein] + NADP+ <=> Acetoacetyl-[acp] + NADPH + H+ (R04533, EC 1.1.1.100, 2.3.1.-). Catalysed by 3-oxoacyl-[acyl-carrier protein] reductase: CCDC5180_0224, CCDC5180_1241, CCDC5180_3252; fatty acid synthase, bacteria type: CCDC5180_2298.
3. (3R)-3-Hydroxybutanoyl-[acyl-carrier protein] <=> But-2-enoyl-[acyl-carrier protein]. (3R)-3-Hydroxybutanoyl-[acyl-carrier protein] <=> But-2-enoyl-[acyl-carrier protein] + H2O (R04428, EC 2.3.1.-). Catalysed by fatty acid synthase, bacteria type: CCDC5180_2298.
4. But-2-enoyl-[acyl-carrier protein] <=> Butyryl-[acp]. Butyryl-[acp] + NAD+ <=> But-2-enoyl-[acyl-carrier protein] + NADH + H+ (R04429, EC 2.3.1.-). Catalysed by fatty acid synthase, bacteria type: CCDC5180_2298.
5. Butyryl-[acp] + Malonyl-[acyl-carrier protein] => 3-Oxohexanoyl-[acp]. Butyryl-[acp] + Malonyl-[acyl-carrier protein] <=> 3-Oxohexanoyl-[acp] + CO2 + Acyl-carrier protein (R04952, EC 2.3.1.-). Catalysed by fatty acid synthase, bacteria type: CCDC5180_2298.
6. 3-Oxohexanoyl-[acp] <=> (3R)-3-Hydroxyhexanoyl-[acyl-carrier protein]. (3R)-3-Hydroxyhexanoyl-[acyl-carrier protein] + NADP+ <=> 3-Oxohexanoyl-[acp] + NADPH + H+ (R04953, EC 1.1.1.100, 2.3.1.-). Catalysed by 3-oxoacyl-[acyl-carrier protein] reductase: CCDC5180_0224, CCDC5180_1241, CCDC5180_3252; fatty acid synthase, bacteria type: CCDC5180_2298.
7. (3R)-3-Hydroxyhexanoyl-[acyl-carrier protein] <=> trans-Hex-2-enoyl-[acp]. (3R)-3-Hydroxyhexanoyl-[acyl-carrier protein] <=> trans-Hex-2-enoyl-[acp] + H2O (R04954, EC 2.3.1.-). Catalysed by fatty acid synthase, bacteria type: CCDC5180_2298.
8. trans-Hex-2-enoyl-[acp] <=> Hexanoyl-[acp]. Hexanoyl-[acp] + NAD+ <=> trans-Hex-2-enoyl-[acp] + NADH + H+ (R04955, EC 2.3.1.-). Catalysed by fatty acid synthase, bacteria type: CCDC5180_2298.
9. Hexanoyl-[acp] + Malonyl-[acyl-carrier protein] => 3-Oxooctanoyl-[acp]. Hexanoyl-[acp] + Malonyl-[acyl-carrier protein] <=> 3-Oxooctanoyl-[acp] + CO2 + Acyl-carrier protein (R04957, EC 2.3.1.-). Catalysed by fatty acid synthase, bacteria type: CCDC5180_2298.
10. 3-Oxooctanoyl-[acp] <=> (3R)-3-Hydroxyoctanoyl-[acyl-carrier protein]. (3R)-3-Hydroxyoctanoyl-[acyl-carrier protein] + NADP+ <=> 3-Oxooctanoyl-[acp] + NADPH + H+ (R04536, EC 1.1.1.100, 2.3.1.-). Catalysed by 3-oxoacyl-[acyl-carrier protein] reductase: CCDC5180_0224, CCDC5180_1241, CCDC5180_3252; fatty acid synthase, bacteria type: CCDC5180_2298.
11. (3R)-3-Hydroxyoctanoyl-[acyl-carrier protein] <=> trans-Oct-2-enoyl-[acp]. (3R)-3-Hydroxyoctanoyl-[acyl-carrier protein] <=> trans-Oct-2-enoyl-[acp] + H2O (R04537, EC 2.3.1.-). Catalysed by fatty acid synthase, bacteria type: CCDC5180_2298.
12. trans-Oct-2-enoyl-[acp] <=> Octanoyl-[acp]. Octanoyl-[acp] + NAD+ <=> trans-Oct-2-enoyl-[acp] + NADH + H+ (R04958, EC 2.3.1.-). Catalysed by fatty acid synthase, bacteria type: CCDC5180_2298.
13. Octanoyl-[acp] + Malonyl-[acyl-carrier protein] => 3-Oxodecanoyl-[acp]. Octanoyl-[acp] + Malonyl-[acyl-carrier protein] <=> 3-Oxodecanoyl-[acp] + CO2 + Acyl-carrier protein (R04960, EC 2.3.1.-). Catalysed by fatty acid synthase, bacteria type: CCDC5180_2298.
14. 3-Oxodecanoyl-[acp] <=> (3R)-3-Hydroxydecanoyl-[acyl-carrier protein]. (3R)-3-Hydroxydecanoyl-[acyl-carrier protein] + NADP+ <=> 3-Oxodecanoyl-[acp] + NADPH (R04534, EC 1.1.1.100, 2.3.1.-). Catalysed by 3-oxoacyl-[acyl-carrier protein] reductase: CCDC5180_0224, CCDC5180_1241, CCDC5180_3252; fatty acid synthase, bacteria type: CCDC5180_2298.
15. (3R)-3-Hydroxydecanoyl-[acyl-carrier protein] <=> trans-Dec-2-enoyl-[acp]. (3R)-3-Hydroxydecanoyl-[acyl-carrier protein] <=> trans-Dec-2-enoyl-[acp] + H2O (R04535, EC 2.3.1.-). Catalysed by fatty acid synthase, bacteria type: CCDC5180_2298.
16. trans-Dec-2-enoyl-[acp] <=> Decanoyl-[acp]. Decanoyl-[acp] + NAD+ <=> trans-Dec-2-enoyl-[acp] + NADH + H+ (R04961, EC 2.3.1.-). Catalysed by fatty acid synthase, bacteria type: CCDC5180_2298.
17. Decanoyl-[acp] + Malonyl-[acyl-carrier protein] => 3-Oxododecanoyl-[acp]. Decanoyl-[acp] + Malonyl-[acyl-carrier protein] <=> 3-Oxododecanoyl-[acp] + CO2 + Acyl-carrier protein (R04963, EC 2.3.1.-). Catalysed by fatty acid synthase, bacteria type: CCDC5180_2298.
18. 3-Oxododecanoyl-[acp] <=> (3R)-3-Hydroxydodecanoyl-[acyl-carrier protein]. (3R)-3-Hydroxydodecanoyl-[acyl-carrier protein] + NADP+ <=> 3-Oxododecanoyl-[acp] + NADPH + H+ (R04964, EC 1.1.1.100, 2.3.1.-). Catalysed by 3-oxoacyl-[acyl-carrier protein] reductase: CCDC5180_0224, CCDC5180_1241, CCDC5180_3252; fatty acid synthase, bacteria type: CCDC5180_2298.
19. (3R)-3-Hydroxydodecanoyl-[acyl-carrier protein] <=> trans-Dodec-2-enoyl-[acp]. (3R)-3-Hydroxydodecanoyl-[acyl-carrier protein] <=> trans-Dodec-2-enoyl-[acp] + H2O (R04965, EC 2.3.1.-). Catalysed by fatty acid synthase, bacteria type: CCDC5180_2298.
20. trans-Dodec-2-enoyl-[acp] <=> Dodecanoyl-[acyl-carrier protein]. Dodecanoyl-[acyl-carrier protein] + NAD+ <=> trans-Dodec-2-enoyl-[acp] + NADH + H+ (R04724, EC 2.3.1.-). Catalysed by fatty acid synthase, bacteria type: CCDC5180_2298.
21. Dodecanoyl-[acyl-carrier protein] + Malonyl-[acyl-carrier protein] => 3-Oxotetradecanoyl-[acp]. Dodecanoyl-[acyl-carrier protein] + Malonyl-[acyl-carrier protein] <=> 3-Oxotetradecanoyl-[acp] + CO2 + Acyl-carrier protein (R04726, EC 2.3.1.-). Catalysed by fatty acid synthase, bacteria type: CCDC5180_2298.
22. 3-Oxotetradecanoyl-[acp] <=> (3R)-3-Hydroxytetradecanoyl-[acyl-carrier protein]. (3R)-3-Hydroxytetradecanoyl-[acyl-carrier protein] + NADP+ <=> 3-Oxotetradecanoyl-[acp] + NADPH + H+ (R04566, EC 1.1.1.100, 2.3.1.-). Catalysed by 3-oxoacyl-[acyl-carrier protein] reductase: CCDC5180_0224, CCDC5180_1241, CCDC5180_3252; fatty acid synthase, bacteria type: CCDC5180_2298.
23. (3R)-3-Hydroxytetradecanoyl-[acyl-carrier protein] <=> trans-Tetradec-2-enoyl-[acp]. (3R)-3-Hydroxytetradecanoyl-[acyl-carrier protein] <=> trans-Tetradec-2-enoyl-[acp] + H2O (R04568, EC 2.3.1.-). Catalysed by fatty acid synthase, bacteria type: CCDC5180_2298.
24. trans-Tetradec-2-enoyl-[acp] <=> Tetradecanoyl-[acp]. Tetradecanoyl-[acp] + NAD+ <=> trans-Tetradec-2-enoyl-[acp] + NADH + H+ (R04966, EC 2.3.1.-). Catalysed by fatty acid synthase, bacteria type: CCDC5180_2298.
25. Tetradecanoyl-[acp] + Malonyl-[acyl-carrier protein] => 3-Oxohexadecanoyl-[acp]. Tetradecanoyl-[acp] + Malonyl-[acyl-carrier protein] <=> 3-Oxohexadecanoyl-[acp] + CO2 + Acyl-carrier protein (R04968, EC 2.3.1.-). Catalysed by fatty acid synthase, bacteria type: CCDC5180_2298.
26. 3-Oxohexadecanoyl-[acp] <=> (3R)-3-Hydroxypalmitoyl-[acyl-carrier protein]. (3R)-3-Hydroxypalmitoyl-[acyl-carrier protein] + NADP+ <=> 3-Oxohexadecanoyl-[acp] + NADPH + H+ (R04543, EC 1.1.1.100, 2.3.1.-). Catalysed by 3-oxoacyl-[acyl-carrier protein] reductase: CCDC5180_0224, CCDC5180_1241, CCDC5180_3252; fatty acid synthase, bacteria type: CCDC5180_2298.
27. (3R)-3-Hydroxypalmitoyl-[acyl-carrier protein] <=> trans-Hexadec-2-enoyl-[acp]. (3R)-3-Hydroxypalmitoyl-[acyl-carrier protein] <=> trans-Hexadec-2-enoyl-[acp] + H2O (R04544, EC 2.3.1.-). Catalysed by fatty acid synthase, bacteria type: CCDC5180_2298.
28. trans-Hexadec-2-enoyl-[acp] <=> Hexadecanoyl-[acp]. Hexadecanoyl-[acp] + NAD+ <=> trans-Hexadec-2-enoyl-[acp] + NADH + H+ (R04969, EC 2.3.1.-). Catalysed by fatty acid synthase, bacteria type: CCDC5180_2298.

[Reaction sequence 2]
1. Acetyl-CoA <=> Malonyl-CoA. ATP + Acetyl-CoA + HCO3- <=> ADP + Orthophosphate + Malonyl-CoA (R00742, EC 6.4.1.2). Catalysed by acetyl-CoA/propionyl-CoA/long-chain acyl-CoA carboxylase, biotin carboxylase, biotin carboxyl carrier protein: CCDC5180_2994; acetyl-CoA/propionyl-CoA carboxylase carboxyl transferase subunit: CCDC5180_2056.
2. Malonyl-CoA => Malonyl-[acyl-carrier protein]. Malonyl-CoA + Acyl-carrier protein <=> CoA + Malonyl-[acyl-carrier protein] (R01626, EC 2.3.1.39, 2.3.1.-). Catalysed by [acyl-carrier-protein] S-malonyltransferase: CCDC5180_0599, CCDC5180_2052; fatty acid synthase, bacteria type: CCDC5180_2298.
3. From the substrate of step 1: Acetyl-CoA => Acetyl-[acyl-carrier protein]. Acetyl-CoA + Acyl-carrier protein <=> CoA + Acetyl-[acyl-carrier protein] (R01624, EC 2.3.1.-). Catalysed by fatty acid synthase, bacteria type: CCDC5180_2298.
4. Acetyl-[acyl-carrier protein] + Malonyl-[acyl-carrier protein] => Acetoacetyl-[acp]. Reaction R04355 (CCDC5180_2298), as in step 1 of reaction sequence 1.

[Further reactions]
* Hexadecanoic acid => Palmitoyl-CoA. ATP + Hexadecanoic acid + CoA <=> AMP + Palmitoyl-CoA + Diphosphate (R01280, EC 6.2.1.3). Catalysed by long-chain-fatty-acid---CoA ligase: CCDC5180_1996.
* 3-Oxoacyl-[acyl-carrier protein] <=> (3R)-3-Hydroxyacyl-[acyl-carrier protein]. (3R)-3-Hydroxyacyl-[acyl-carrier protein] + NADP+ <=> 3-Oxoacyl-[acyl-carrier protein] + NADPH + H+ (R02767, EC 1.1.1.100). Catalysed by 3-oxoacyl-[acyl-carrier protein] reductase: CCDC5180_0224, CCDC5180_1241, CCDC5180_3252.
* Hexadecanoyl-[acp] + Malonyl-[acyl-carrier protein] => 3-Oxostearoyl-[acp]. Hexadecanoyl-[acp] + Malonyl-[acyl-carrier protein] <=> 3-Oxostearoyl-[acp] + Acyl-carrier protein + CO2 (R07762, EC 2.3.1.-). Catalysed by fatty acid synthase, bacteria type: CCDC5180_2298.
* 3-Oxostearoyl-[acp] <=> (3R)-3-Hydroxyoctadecanoyl-[acyl-carrier protein]. 3-Oxostearoyl-[acp] + NADPH + H+ <=> (3R)-3-Hydroxyoctadecanoyl-[acyl-carrier protein] + NADP+ (R07763, EC 1.1.1.100, 2.3.1.-). Catalysed by 3-oxoacyl-[acyl-carrier protein] reductase: CCDC5180_0224, CCDC5180_1241, CCDC5180_3252; fatty acid synthase, bacteria type: CCDC5180_2298.
* (3R)-3-Hydroxyoctadecanoyl-[acyl-carrier protein] <=> (2E)-Octadecenoyl-[acp]. (3R)-3-Hydroxyoctadecanoyl-[acyl-carrier protein] <=> (2E)-Octadecenoyl-[acp] + H2O (R07764, EC 2.3.1.-). Catalysed by fatty acid synthase, bacteria type: CCDC5180_2298.
* (2E)-Octadecenoyl-[acp] <=> Octadecanoyl-[acyl-carrier protein]. (2E)-Octadecenoyl-[acp] + NADH + H+ <=> Octadecanoyl-[acyl-carrier protein] + NAD+ (R07765, EC 2.3.1.-). Catalysed by fatty acid synthase, bacteria type: CCDC5180_2298.
* Octadecanoyl-[acyl-carrier protein] => Oleoyl-[acyl-carrier protein]. Octadecanoyl-[acyl-carrier protein] + 2 Reduced ferredoxin + Oxygen + 2 H+ <=> Oleoyl-[acyl-carrier protein] + 2 Oxidized ferredoxin + 2 H2O (R03370, EC 1.14.19.2). Catalysed by acyl-[acyl-carrier protein] desaturase: CCDC5180_0753; acyl-[acyl-carrier protein] desaturase: CCDC5180_1002.
* Hexadecanoyl-[acp] => Hexadecenoyl-[acyl-carrier protein]. Hexadecanoyl-[acp] + 2 Reduced ferredoxin + Oxygen + 2 H+ <=> Hexadecenoyl-[acyl-carrier protein] + 2 Oxidized ferredoxin + 2 H2O (R08161, EC 1.14.19.2). Catalysed by acyl-[acyl-carrier protein] desaturase: CCDC5180_0753; acyl-[acyl-carrier protein] desaturase: CCDC5180_1002.
* Hexadecanoyl-[acp] => Palmitoyl-CoA. Hexadecanoyl-[acp] + CoA <=> Palmitoyl-CoA + Acyl-carrier protein (R10700, EC 2.3.1.-). Catalysed by fatty acid synthase, bacteria type: CCDC5180_2298.
* Long-chain fatty acid => Long-chain acyl-CoA. ATP + Long-chain fatty acid + CoA <=> AMP + Diphosphate + Long-chain acyl-CoA (R00390, EC 6.2.1.3). Catalysed by long-chain-fatty-acid---CoA ligase: CCDC5180_1996.
* Malonyl-CoA + Acetyl-CoA => Long-chain acyl-CoA. Acetyl-CoA + n Malonyl-CoA + n NADPH + n NADH + 2n H+ <=> Long-chain acyl-CoA + n CoA + n CO2 + n NADP+ + n NAD+ + n H2O (R12328, EC 2.3.1.-). Catalysed by fatty acid synthase, bacteria type: CCDC5180_2298.

[Other genes on the map]
* CCDC5180_2053: acyl carrier protein [K02078]

This pathway is Fatty acid biosynthesis - Mycobacterium tuberculosis CCDC5180.
KEGG pathway mtl00061
Class: Metabolism > Lipid metabolism

[Modules complete in this genome]
* beta-Oxidation, acyl-CoA synthesis (M00086)
* Fatty acid biosynthesis, initiation (M00082)
* Fatty acid biosynthesis, elongation (M00083)
